A KEGG organism pathway
Organism: Listeria monocytogenes 08-5578 (serotype 1/2a) (Prokaryotes > Bacteria > Bacilli > Listeria)
Genes are placed on KEGG's reference pathway by orthology. The organism may not use every step.

Genes:
mfd (LM5578_2804): transcription-repair coupling factor [K03723; EC 5.6.2.4]
uvrA (LM5578_2683): excinuclease ABC (subunit A) [K03701]
uvrB (LM5578_2684): excinuclease ABC subunit B [K03702]
uvrC (LM5578_1307): excinuclease ABC subunit C [K03703]
pcrA (LM5578_1959): ATP-dependent DNA helicase [K03657; EC 5.6.2.4]
polA (LM5578_1711): DNA polymerase I [K02335; EC 2.7.7.7]
ligA (LM5578_1958): NAD-dependent DNA ligase LigA [K01972; EC 6.5.1.2]
LM5578_2860: hypothetical protein [K10844; EC 5.6.2.3]

This pathway is Nucleotide excision repair - Listeria monocytogenes 08-5578 (serotype 1/2a).
KEGG pathway lmn03420
Class: Genetic Information Processing > Replication and repair

Nucleotide excision repair (NER) is a mechanism to recognize and repair bulky DNA damage caused by compounds, environmental carcinogens, and exposure to UV-light. In humans hereditary defects in the NER pathway are linked to at least three diseases: xeroderma pigmentosum (XP), Cockayne syndrome (CS), and trichothiodystrophy (TTD). The repair of damaged DNA involves at least 30 polypeptides within two different sub-pathways of NER known as transcription-coupled repair (TCR-NER) and global genome repair (GGR-NER). TCR refers to the expedited repair of lesions located in the actively transcribed strand of genes by RNA polymerase II (RNAP II). In GGR-NER the first step of damage recognition involves XPC-hHR23B complex together with XPE complex (in prokaryotes, uvrAB complex). The following steps of GGR-NER and TCR-NER are similar.
